One subsystem of Path2Models BMID000000141182, a genome-scale metabolic model of Sphaerochaeta pleomorpha (strain ATCC BAA-1885 / DSM 22778 / Grapes): 1 reaction and 1 gene.
The model assigns no subsystems; reactions are grouped by the KEGG pathway of their KEGG reaction, so a group may be only a fragment of its pathway. Arrows are two-way because the pipeline did not curate directions.

1. 5,6-Dihydrouracil amidohydrolase, EC 3.5.2.2
   H2O + 5,6-dihydrouracil <=> H(+) + N-carbamoyl-beta-alaninate  (intracellular)
   Genes: SpiGrapes_2733

Subsystem: beta-Alanine metabolism